One subsystem of metaCycRxns (SysBioChalmers/RAVEN), a genome-scale metabolic model of an organism or community that the file does not name: 9 reactions.

1. pyridoxal-5'-phosphate phosphohydrolase, EC 3.1.3.74
   Pyridoxal phosphate + H2O => Pyridoxal + Phosphate

2. ATP:pyridoxal 5'-phosphotransferase, EC 2.7.1.35
   ATP + Pyridoxal => ADP + H+ + Pyridoxal phosphate

3. Pyridoxine:NADP+ 4-oxidoreductase, EC 1.1.1.65
   NADP + Pyridoxol <=> NADPH + H+ + Pyridoxal

4. ATP:pyridoxal 5'-phosphotransferase, EC 2.7.1.35
   ATP + PM => ADP + H+ + Pyridoxamine phosphate

5. Pyridoxamine-5'-phosphate:oxygen oxidoreductase (deaminating), EC 1.4.3.5
   O2 + Pyridoxamine phosphate + H2O => NH3 + H2O2 + Pyridoxal phosphate

6. pyridoxamine-5'-phosphate phosphohydrolase, EC 3.1.3.74
   Pyridoxamine phosphate + H2O => PM + Phosphate

7. pyridoxine-5'-phosphate phosphohydrolase, EC 3.1.3.74
   Pyridoxine phosphate + H2O => Pyridoxol + Phosphate
   Evidence: PMID 21533842

8. ATP:pyridoxal 5'-phosphotransferase, EC 2.7.1.35
   ATP + Pyridoxol => ADP + H+ + Pyridoxine phosphate

9. Pyridoxine 5-phosphate:oxygen oxidoreductase (deaminating), EC 1.4.3.5
   O2 + Pyridoxine phosphate => H2O2 + Pyridoxal phosphate

Subsystem: pyridoxal 5'-phosphate salvage II (plants)